Fatty acid Elongation, fatty acid degradation in Caenorhabditis elegans
Subsystem of mergedModel (LewisLabUCSD/celegans_reconciliation), a genome-scale metabolic model of Caenorhabditis elegans. It holds 38 reactions and 13 genes.

1. Decanoyl-CoA:acetyl-CoA C-acyltransferase
   Acetyl-CoA + decanoyl-CoA <=> CoA + 3-Oxododecanoyl-CoA  (cytosol)
   Genes: acaa-2
   Note: Synonyms: none
proteins: F53A2.7
citations:

2. (S)-3-hydroxydodecanoyl-CoA:NAD+ oxidoreductase
   NAD+ + (S)-3-hydroxydodecanoyl-CoA <=> H+ + NADH + 3-Oxododecanoyl-CoA  (cytosol)
   Genes: (ech-1.2) or (ech-1.1)
   Note: Synonyms: none
proteins: MONOMER909-4469, C29F3.1
citations:

3. (S)-3-hydroxydodecanoyl-CoA:NAD+ oxidoreductase
   NAD+ + (S)-3-hydroxydodecanoyl-CoA <=> H+ + NADH + 3-Oxododecanoyl-CoA  (cytosol)
   Genes: (hacd-1) or (F54C8.1) or (ech-9) or (ech-8) or (B0272.3)
   Note: Synonyms: none
proteins: R09B5.6, F54C8.1, F01G10.3, F01G10.2, B0272.3
citations:

4. Decanoyl-CoA:acetyl-CoA C-acyltransferase
   Acetyl-CoA + decanoyl-CoA <=> CoA + 3-Oxododecanoyl-CoA  (mitochondrion)
   Genes: (hadb-1) or (acaa-2)
   Note: Synonyms: none
proteins: B0303.3, F53A2.7
citations:

5. (S)-3-hydroxydodecanoyl-CoA:NAD+ oxidoreductase
   NAD+ + (S)-3-hydroxydodecanoyl-CoA <=> H+ + NADH + 3-Oxododecanoyl-CoA  (mitochondrion)
   Genes: ech-1.1
   Note: Synonyms: none
proteins: C29F3.1
citations:

6. (S)-3-hydroxydodecanoyl-CoA:NAD+ oxidoreductase
   NAD+ + (S)-3-hydroxydodecanoyl-CoA <=> H+ + NADH + 3-Oxododecanoyl-CoA  (mitochondrion)
   Genes: (F54C8.1) or (ech-9) or (B0272.3)
   Note: Synonyms: none
proteins: F54C8.1, F01G10.3, B0272.3
citations:

7. (S)-Hydroxyoctanoyl-CoA hydro-lyase
   (S)-3-hydroxyoctanoyl-CoA <=> H2O + trans-Oct-2-enoyl-CoA  (cytosol)
   Genes: (ech-7) or (ech-1.2) or (ech-6) or (ech-5) or (ech-3) or (ech-1.1)
   Note: Synonyms: none
proteins: Y105E8A.4, MONOMER909-4469, T05G5.6, F56B3.5, F43H9.1, C29F3.1
citations:

8. (S)-Hydroxyoctanoyl-CoA hydro-lyase
   (S)-3-hydroxyoctanoyl-CoA <=> H2O + trans-Oct-2-enoyl-CoA  (mitochondrion)
   Genes: (ech-7) or (ech-6) or (ech-5) or (ech-3) or (ech-1.1)
   Note: Synonyms: none
proteins: Y105E8A.4, T05G5.6, F56B3.5, F43H9.1, C29F3.1
citations:

9. myristoyl-CoA:acetylCoA C-myristoyltransferase
   Acetyl-CoA + Tetradecanoyl-CoA (n-C14:0CoA) <=> CoA + 3-Oxohexadecanoyl-CoA  (cytosol)
   Genes: acaa-2
   Note: Synonyms: none
proteins: F53A2.7
citations:

10. (S)-3-Hydroxyhexadecanoyl-CoA:NAD+ oxidoreductase
   NAD+ + (S)-3-Hydroxyhexadecanoyl-CoA <=> H+ + NADH + 3-Oxohexadecanoyl-CoA  (cytosol)
   Genes: (ech-1.2) or (ech-1.1)
   Note: Synonyms: none
proteins: MONOMER909-4469, C29F3.1
citations:

11. myristoyl-CoA:acetylCoA C-myristoyltransferase
   Acetyl-CoA + Tetradecanoyl-CoA (n-C14:0CoA) <=> CoA + 3-Oxohexadecanoyl-CoA  (mitochondrion)
   Genes: (hadb-1) or (acaa-2)
   Note: Synonyms: none
proteins: B0303.3, F53A2.7
citations:

12. (S)-3-Hydroxyhexadecanoyl-CoA:NAD+ oxidoreductase
   NAD+ + (S)-3-Hydroxyhexadecanoyl-CoA <=> H+ + NADH + 3-Oxohexadecanoyl-CoA  (mitochondrion)
   Genes: ech-1.1
   Note: Synonyms: none
proteins: C29F3.1
citations:

13. (S)-3-Hydroxytetradecanoyl-CoA hydro-lyase
   (S)-3-hydroxytetradecanoyl-CoA <=> H2O + trans-Tetradec-2-enoyl-CoA  (mitochondrion)
   Genes: (ech-7) or (ech-6) or (ech-5) or (ech-3) or (ech-1.1)
   Note: Synonyms: none
proteins: Y105E8A.4, T05G5.6, F56B3.5, F43H9.1, C29F3.1
citations:

14. (S)-3-Hydroxytetradecanoyl-CoA hydro-lyase
   (S)-3-hydroxytetradecanoyl-CoA <=> H2O + trans-Tetradec-2-enoyl-CoA  (cytosol)
   Genes: (ech-7) or (ech-1.2) or (ech-6) or (ech-5) or (ech-3) or (ech-1.1)
   Note: Synonyms: none
proteins: Y105E8A.4, MONOMER909-4469, T05G5.6, F56B3.5, F43H9.1, C29F3.1
citations:

15. (S)-Hydroxyhexanoyl-CoA hydro-lyase
   (S)-3-Hydroxyhexanoyl-CoA <=> H2O + trans-Hex-2-enoyl-CoA  (cytosol)
   Genes: (ech-7) or (ech-1.2) or (ech-6) or (ech-5) or (ech-3) or (ech-1.1)
   Note: Synonyms: none
proteins: Y105E8A.4, MONOMER909-4469, T05G5.6, F56B3.5, F43H9.1, C29F3.1
citations:

16. (S)-Hydroxyhexanoyl-CoA hydro-lyase
   (S)-3-Hydroxyhexanoyl-CoA <=> H2O + trans-Hex-2-enoyl-CoA  (mitochondrion)
   Genes: (ech-7) or (ech-6) or (ech-5) or (ech-3) or (ech-1.1)
   Note: Synonyms: none
proteins: Y105E8A.4, T05G5.6, F56B3.5, F43H9.1, C29F3.1
citations:

17. butanoyl-CoA:acetyl-CoA C-butanoyltransferase
   Acetyl-CoA + Butanoyl-CoA <=> CoA + 3-Oxohexanoyl-CoA  (cytosol)
   Genes: acaa-2
   Note: Synonyms: none
proteins: F53A2.7
citations:

18. (S)-hydroxyhexanoyl-CoA:NAD+ oxidoreductase
   NAD+ + (S)-3-Hydroxyhexanoyl-CoA <=> H+ + NADH + 3-Oxohexanoyl-CoA  (cytosol)
   Genes: (hacd-1) or (F54C8.1) or (ech-9) or (ech-8) or (B0272.3)
   Note: Synonyms: none
proteins: R09B5.6, F54C8.1, F01G10.3, F01G10.2, B0272.3
citations:

19. butanoyl-CoA:acetyl-CoA C-butanoyltransferase
   Acetyl-CoA + Butanoyl-CoA <=> CoA + 3-Oxohexanoyl-CoA  (mitochondrion)
   Genes: (hadb-1) or (acaa-2)
   Note: Synonyms: none
proteins: B0303.3, F53A2.7
citations:

20. (S)-hydroxyhexanoyl-CoA:NAD+ oxidoreductase
   NAD+ + (S)-3-Hydroxyhexanoyl-CoA <=> H+ + NADH + 3-Oxohexanoyl-CoA  (mitochondrion)
   Genes: (F54C8.1) or (ech-9) or (B0272.3)
   Note: Synonyms: none
proteins: F54C8.1, F01G10.3, B0272.3
citations:

21. Lauroyl-CoA:acetyl-CoA C-acyltransferase
   Acetyl-CoA + Dodecanoyl-CoA (n-C12:0CoA) <=> CoA + 3-Oxotetradecanoyl-CoA  (cytosol)
   Genes: acaa-2
   Note: Synonyms: none
proteins: F53A2.7
citations:

22. RXN909 75 c
   NAD+ + (S)-3-hydroxytetradecanoyl-CoA <=> H+ + NADH + 3-Oxotetradecanoyl-CoA  (cytosol)
   Genes: (ech-1.2) or (ech-1.1)
   Note: Synonyms: none
proteins: MONOMER909-4469, C29F3.1
citations:

23. Lauroyl-CoA:acetyl-CoA C-acyltransferase
   Acetyl-CoA + Dodecanoyl-CoA (n-C12:0CoA) <=> CoA + 3-Oxotetradecanoyl-CoA  (mitochondrion)
   Genes: (hadb-1) or (acaa-2)
   Note: Synonyms: none
proteins: B0303.3, F53A2.7
citations:

24. RXN909 75 m
   NAD+ + (S)-3-hydroxytetradecanoyl-CoA <=> H+ + NADH + 3-Oxotetradecanoyl-CoA  (mitochondrion)
   Genes: ech-1.1
   Note: Synonyms: none
proteins: C29F3.1
citations:

25. (S)-3-Hydroxydodecanoyl-CoA hydro-lyase
   (S)-3-hydroxydodecanoyl-CoA <=> H2O + trans-Dodec-2-enoyl-CoA  (mitochondrion)
   Genes: (ech-7) or (ech-6) or (ech-5) or (ech-3) or (ech-1.1)
   Note: Synonyms: none
proteins: Y105E8A.4, T05G5.6, F56B3.5, F43H9.1, C29F3.1
citations:

26. (S)-3-Hydroxydodecanoyl-CoA hydro-lyase
   (S)-3-hydroxydodecanoyl-CoA <=> H2O + trans-Dodec-2-enoyl-CoA  (cytosol)
   Genes: (ech-7) or (ech-1.2) or (ech-6) or (ech-5) or (ech-3) or (ech-1.1)
   Note: Synonyms: none
proteins: Y105E8A.4, MONOMER909-4469, T05G5.6, F56B3.5, F43H9.1, C29F3.1
citations:

27. (S)-Hydroxydecanoyl-CoA hydro-lyase
   (S)-3-Hydroxydecanoyl-CoA <=> H2O + trans-Dec-2-enoyl-CoA  (mitochondrion)
   Genes: (ech-7) or (ech-6) or (ech-5) or (ech-3) or (ech-1.1)
   Note: Synonyms: none
proteins: Y105E8A.4, T05G5.6, F56B3.5, F43H9.1, C29F3.1
citations:

28. (S)-Hydroxydecanoyl-CoA hydro-lyase
   (S)-3-Hydroxydecanoyl-CoA <=> H2O + trans-Dec-2-enoyl-CoA  (cytosol)
   Genes: (ech-7) or (ech-1.2) or (ech-6) or (ech-5) or (ech-3) or (ech-1.1)
   Note: Synonyms: none
proteins: Y105E8A.4, MONOMER909-4469, T05G5.6, F56B3.5, F43H9.1, C29F3.1
citations:

29. (S)-hydroxydecanoyl-CoA:NAD+ oxidoreductase
   NAD+ + (S)-3-Hydroxydecanoyl-CoA <=> H+ + NADH + 3-Oxodecanoyl-CoA  (cytosol)
   Genes: (hacd-1) or (F54C8.1) or (ech-9) or (ech-8) or (B0272.3)
   Note: Synonyms: none
proteins: R09B5.6, F54C8.1, F01G10.3, F01G10.2, B0272.3
citations:

30. Octanoyl-CoA:acetyl-CoA C-acyltransferase
   Acetyl-CoA + Octanoyl-CoA (n-C8:0CoA) <=> CoA + 3-Oxodecanoyl-CoA  (cytosol)
   Genes: acaa-2
   Note: Synonyms: none
proteins: F53A2.7
citations:

31. (S)-hydroxydecanoyl-CoA:NAD+ oxidoreductase
   NAD+ + (S)-3-Hydroxydecanoyl-CoA <=> H+ + NADH + 3-Oxodecanoyl-CoA  (mitochondrion)
   Genes: (F54C8.1) or (ech-9) or (B0272.3)
   Note: Synonyms: none
proteins: F54C8.1, F01G10.3, B0272.3
citations:

32. Octanoyl-CoA:acetyl-CoA C-acyltransferase
   Acetyl-CoA + Octanoyl-CoA (n-C8:0CoA) <=> CoA + 3-Oxodecanoyl-CoA  (mitochondrion)
   Genes: (hadb-1) or (acaa-2)
   Note: Synonyms: none
proteins: B0303.3, F53A2.7
citations:

33. Hexanoyl-CoA:acetyl-CoA C-acyltransferase
   Acetyl-CoA + Hexanoyl-CoA (n-C6:0CoA) <=> CoA + 3-oxooctanoyl-CoA  (mitochondrion)
   Genes: (hadb-1) or (acaa-2)
   Note: Synonyms: none
proteins: B0303.3, F53A2.7
citations:

34. (S)-hydroxyoctanoyl-CoA:NAD+ oxidoreductase
   NAD+ + (S)-3-hydroxyoctanoyl-CoA <=> H+ + NADH + 3-oxooctanoyl-CoA  (mitochondrion)
   Genes: (F54C8.1) or (ech-9) or (B0272.3)
   Note: Synonyms: none
proteins: F54C8.1, F01G10.3, B0272.3
citations:

35. Hexanoyl-CoA:acetyl-CoA C-acyltransferase
   Acetyl-CoA + Hexanoyl-CoA (n-C6:0CoA) <=> CoA + 3-oxooctanoyl-CoA  (cytosol)
   Genes: acaa-2
   Note: Synonyms: none
proteins: F53A2.7
citations:

36. (S)-hydroxyoctanoyl-CoA:NAD+ oxidoreductase
   NAD+ + (S)-3-hydroxyoctanoyl-CoA <=> H+ + NADH + 3-oxooctanoyl-CoA  (cytosol)
   Genes: (hacd-1) or (F54C8.1) or (ech-9) or (ech-8) or (B0272.3)
   Note: Synonyms: none
proteins: R09B5.6, F54C8.1, F01G10.3, F01G10.2, B0272.3
citations:

37. (S)-3-Hydroxyhexadecanoyl-CoA hydro-lyase
   (S)-3-Hydroxyhexadecanoyl-CoA <=> H2O + trans-Hexadec-2-enoyl-CoA  (mitochondrion)
   Genes: (ech-7) or (ech-6) or (ech-5) or (ech-3) or (ech-1.1)
   Note: Synonyms: none
proteins: Y105E8A.4, T05G5.6, F56B3.5, F43H9.1, C29F3.1
citations:

38. (S)-3-Hydroxyhexadecanoyl-CoA hydro-lyase
   (S)-3-Hydroxyhexadecanoyl-CoA <=> H2O + trans-Hexadec-2-enoyl-CoA  (cytosol)
   Genes: (ech-7) or (ech-1.2) or (ech-6) or (ech-5) or (ech-3) or (ech-1.1)
   Note: Synonyms: none
proteins: Y105E8A.4, MONOMER909-4469, T05G5.6, F56B3.5, F43H9.1, C29F3.1
citations: